Galactose metabolism in an organism or community that the file does not name
Subsystem of SRR9206002.asm1 (Gibbons-Lab/2021_microbiome_course_data), a genome-scale metabolic model of an organism or community that the file does not name. It holds 4 reactions and 4 genes.
The model file names no subsystems; reactions are grouped by the subsystem or pathway that their identifiers have in BiGG, VMH, KEGG or MetaCyc, so a group may be only a fragment of its pathway.

reaction | equation | compartment | EC | gene rule | PMID
CT6PT | CTP + D-Tagatose 6-phosphate → CDP + H+ + D-Tagatose 1,6-biphosphate | cytosol | - | k141_36_33 or k141_43_56 | -
GALM2: Aldose 1-epimerase (galactose) | Beta D-Galactose → D-Galactose | cytosol | 5.1.3.3 | k141_29_67 | -
RAFGH: Raffinose galactohydrolase | H2O + Raffinose → D-Galactose + Sucrose | cytosol | 3.2.1.22 | k141_7_130 | -
UT6PT | D-Tagatose 6-phosphate + UTP → H+ + D-Tagatose 1,6-biphosphate + UDP | cytosol | - | k141_36_33 or k141_43_56 | -